One subsystem of Lactobacillus plantarum WCFS1 (Tjmoutinho/Lactobacillus), a genome-scale metabolic model of Lactiplantibacillus plantarum WCFS1: 14 reactions and 19 genes.
The model file names no subsystems; reactions are grouped by the subsystem or pathway that their identifiers have in BiGG, VMH, KEGG or MetaCyc, so a group may be only a fragment of its pathway.

- H2O + NADP + 4-Oxobutanoate => NADPH + Succinate + 2 H+ in the cytosol. Succinate-semialdehyde:NADP+ oxidoreductase (EC 1.2.1.16, 1.2.1.79), encoded by 220668_._9_._peg_._2582.
- H2O + N-Acetyl-L-aspartate <=> Acetate + L-Aspartate in the cytosol. N-Acetyl-L-aspartate amidohydrolase (EC 3.5.1.15), encoded by 220668_._9_._peg_._2194.
- H2O + ATP + L-Aspartate + L-Glutamine => PPi + AMP + L-Glutamate + 2 H+ + L-Asparagine in the cytosol. L-aspartate:L-glutamine amido-ligase (AMP-forming) (EC 6.3.5.4), encoded by 220668_._9_._peg_._2577 or 220668_._9_._peg_._833.
- ATP + NH3 + L-Glutamate => ADP + Phosphate + L-Glutamine + H+ in the cytosol. L-Glutamate:ammonia ligase (ADP-forming) (EC 6.3.1.2), encoded by 220668_._9_._peg_._1332.
- H2O + NADP + L-Glutamate <=> NADPH + NH3 + 2-Oxoglutarate + H+ in the cytosol. L-Glutamate:NADP+ oxidoreductase (deaminating) (EC 1.4.1.3, 1.4.1.4), encoded by 220668_._9_._peg_._988.
- 2-Oxoglutarate + L-Aspartate <=> L-Glutamate + Oxaloacetate in the cytosol. L-Aspartate:2-oxoglutarate aminotransferase (EC 2.6.1.1), encoded by 220668_._9_._peg_._1086 or 220668_._9_._peg_._1180 or 220668_._9_._peg_._1182 or 220668_._9_._peg_._1467 or 220668_._9_._peg_._2246 or 220668_._9_._peg_._2247.
- L-Glutamate + H+ => CO2 + GABA in the cytosol. L-glutamate 1-carboxy-lyase (4-aminobutanoate-forming) (EC 4.1.1.15), encoded by 220668_._9_._peg_._2850.
- H2O + L-Asparagine => NH3 + L-Aspartate in the cytosol. L-Asparagine amidohydrolase (EC 3.5.1.1, 3.5.1.38), encoded by 220668_._9_._peg_._2291.
- ATP + NH3 + L-Aspartate => PPi + AMP + 2 H+ + L-Asparagine in the cytosol. L-Aspartate:ammonia ligase (AMP-forming) (EC 6.3.1.1, 6.3.5.4), encoded by 220668_._9_._peg_._814.
- ATP + L-Aspartate + Citrulline <=> PPi + AMP + 2 H+ + L-Argininosuccinate in the cytosol. L-Citrulline:L-aspartate ligase (AMP-forming) (EC 6.3.4.5), encoded by 220668_._9_._peg_._655.
- L-Argininosuccinate <=> L-Arginine + Fumarate in the cytosol. 2-(Nomega-L-arginino)succinate arginine-lyase (fumarate-forming) (EC 4.3.2.1), encoded by 220668_._9_._peg_._656.
- L-Aspartate <=> NH3 + Fumarate in the cytosol. L-Aspartate ammonia-lyase (EC 3.5.1.38, 4.3.1.1), encoded by 220668_._9_._peg_._2368.
- H2O + NAD + 4-Oxobutanoate => NADH + Succinate + 2 H+ in the cytosol. Succinate-semialdehyde:NAD+ oxidoreductase (EC 1.2.1.16, 1.2.1.24), encoded by 220668_._9_._peg_._2582.
- H2O + 2 ATP + CO2 + NH3 <=> 2 ADP + Phosphate + 3 H+ + Carbamoylphosphate in the cytosol. Carbon-dioxide:ammonia ligase (ADP-forming,carbamate-phosphorylating) (EC 6.3.4.16, 6.3.4.16-), encoded by 220668_._9_._peg_._395.

Subsystem: Alanine, aspartate and glutamate metabolism